AGORA2 Helicobacter pylori CPY1313: Methionine and cysteine metabolism
Organism: Helicobacter pylori CPY1313
13 reactions and 12 genes.
Reactions are grouped by the subsystem they have in other AGORA2 strains.

- hydrogen cyanide + 3-mercaptopyruvate => proton + Pyruvate + thiocyanate in the cytoplasm. 3-Mercaptopyruvate Sulfurtransferase (EC 2.8.1.2), encoded by WP_000376766.1 or AYS61_RS06655 or OW489_RS00610.
- L-Methionine Sulfoxide + Reduced thioredoxin <=> Water + L-methionine + Oxidized thioredoxin in the cytoplasm. L-methionine-S-oxide reductase, reversible (EC 1.8.4.13, 1.8.4.14), encoded by AYS61_RS03745.
- ATP + Water + L-methionine => S-Adenosyl-L-methionine + hydrogenphosphate + Diphosphate in the cytoplasm. Methionine Adenosyltransferase (EC 2.5.1.6), encoded by AYS61_RS03605.
- 3 S-Adenosyl-L-methionine <=> 3 5-Methylthioadenosine + 4 proton + Nicotianamine in the cytoplasm. S-adenosyl-L-methionine:S-adenosyl-L-methionine 3-amino-3-carboxypropyltransferase, encoded by WP_001868174.1.
- O-Acetyl-L-serine + Reduced thioredoxin + thiosulfate(2-) <=> Acetate + L-cysteine + proton + Sulfite + Oxidized thioredoxin in the cytoplasm. cysteine synthase (Thiosulfate) (EC 2.5.1.47), encoded by WP_001868174.1.
- L-cysteine + Water => Hydrogen sulfide + Ammonium + Pyruvate in the cytoplasm. Cysteine Desulfhydrase (EC 4.4.1.1), encoded by AYS61_RS03020 or WP_001242789.1.
- O-Acetyl-L-serine + Hydrogen sulfide => Acetate + L-cysteine + proton in the cytoplasm. cysteine synthase (EC 2.5.1.47), encoded by 992014.3.672_8.peg.
- 3-mercaptopyruvate + Sulfite => Pyruvate + thiosulfate(2-) in the cytoplasm. 3-Mercaptopyruvate:Cyanide Sulfurtransferase (EC 2.8.1.2), encoded by AYS61_RS06655 or OW489_RS00610 or WP_000376766.1.
- S-Ribosyl-L-homocysteine => 4,5-dihydroxy-2,3-pentanedione + L-homocysteine in the cytoplasm. S-ribosylhomocysteine cleavage enzyme (EC 4.4.1.21), encoded by AYS61_RS03015.
- L-homocysteine + L-serine => L-cystathionine + Water in the cytoplasm. Cystathionine Beta-Synthase (EC 4.2.1.22), encoded by 992014.3.672_8.peg.
- L-cystathionine + Water => 2-Oxobutanoate + L-cysteine + Ammonium in the cytoplasm. Cystathionine G-Lyase (EC 4.4.1.1), encoded by AYS61_RS03020.
- Acetyl-CoA + L-serine => O-Acetyl-L-serine + Coenzyme A in the cytoplasm. Serine acetyltransferase (EC 2.3.1.30), encoded by 992014.3.1270_1.peg.
- L-serine => Ammonium + Pyruvate in the cytoplasm. L-Serine Ammonia-Lyase Ec:4.3.1.17, encoded by AYS61_RS03265 and AYS61_RS03265.

Genes: WP_001868174.1, AYS61_RS03020, WP_001242789.1, 992014.3.672_8.peg, AYS61_RS06655, OW489_RS00610, WP_000376766.1, AYS61_RS03605, AYS61_RS03745, AYS61_RS03015, 992014.3.1270_1.peg, AYS61_RS03265